One subsystem of Nostoc-punctiforme (paromita98/RECONSTRUCTION-OF-GENOME-SCALE-METABOLIC-MODEL), a genome-scale metabolic model of Nostoc punctiforme: 22 reactions and 4 genes.

1. L-Tryptophan:2-oxoglutarate aminotransferase, EC 2.6.1.1, 2.6.1.57, 2.6.1.27
   2-Oxoglutarate + L-Tryptophan ⇌ L-Glutamate + Indolepyruvate  (cytosol)
   Genes: NC_010628_1_241149_239992

2. L-Phenylalanine:2-oxoglutarate aminotransferase, EC 2.6.1.1, 2.6.1.57, 2.6.1.27
   2-Oxoglutarate + L-Phenylalanine ⇌ L-Glutamate + Phenylpyruvate  (cytosol)
   Genes: NC_010628_1_241149_239992 or NC_010628_1_4978524_4977415

3. 5-Hydroxy-L-tryptophan:2-oxoglutarate aminotransferase, EC 2.6.1.1, 2.6.1.57, 2.6.1.27
   2-Oxoglutarate + 5-Hydroxy-L-tryptophan ⇌ L-Glutamate + 5-Hydroxyindolepyruvate  (cytosol)
   Genes: NC_010628_1_241149_239992

4. L-phenylalanine:pyruvate aminotransferase, EC 2.6.1.58
   Pyruvate + L-Phenylalanine ⇌ L-Alanine + Phenylpyruvate  (cytosol)

5. L-tyrosine:pyruvate aminotransferase, EC 2.6.1.58
   Pyruvate + L-Tyrosine ⇌ L-Alanine + p-hydroxyphenylpyruvate  (cytosol)

6. Ethanol:NAD+ oxidoreductase, EC 1.1.1.1
   NAD + Ethanol ⇌ H+ + NADH + Acetaldehyde  (cytosol)
   Genes: NC_010628_1_7714506_7713340

7. Glycerol:NAD+ oxidoreductase, EC 1.1.1.1
   NAD + Glycerol ⇌ H+ + NADH + D-Glyceraldehyde  (cytosol)
   Genes: NC_010628_1_2990710_2989949 or NC_010628_1_7714506_7713340

8. Retinol:NAD+ oxidoreductase, EC 1.1.1.1
   NAD + Retinol ⇌ H+ + NADH + Retinal  (cytosol)
   Genes: NC_010628_1_7714506_7713340

9. Propane-1,3-diol:NAD+ 1-oxidoreductase, EC 1.1.1.1
   H+ + NADH + Propanal ⇌ NAD + Optal  (cytosol)
   Genes: NC_010628_1_7714506_7713340

10. Phenylethylalcohol:NAD+ oxidoreductase, EC 1.1.1.1
   NAD + 2-phenylethanol ⇌ H+ + NADH + alpha-Tolualdehyde  (cytosol)
   Genes: NC_010628_1_7714506_7713340

11. 4-Hydroxyphenylethanol:NAD+ oxidoreductase, EC 1.1.1.1
   NAD + Tyrosol ⇌ H+ + NADH + 4-Hydroxyphenylacetaldehyde  (cytosol)
   Genes: NC_010628_1_7714506_7713340

12. rxn03282, EC 1.1.1.1
   NAD + 5beta-Cholestane-3alpha,7alpha,26-triol ⇌ H+ + NADH + 3alpha,7alpha-Dihydroxy-5beta-cholestan-26-al  (cytosol)
   Genes: NC_010628_1_7714506_7713340

13. 3,4-Dihydroxyphenylethyleneglycol:NAD+ oxidoreductase, EC 1.1.1.1
   NAD + 3,4-Dihydroxyphenylethyleneglycol ⇌ H+ + NADH + 3,4-Dihydroxymandelaldehyde  (cytosol)
   Genes: NC_010628_1_7714506_7713340

14. 3-Methylbutanol:NAD(P) oxidoreductase, EC 1.1.1.1
   NAD + Isoamyl alcohol ⇌ H+ + NADH + 3-Methylbutanal  (cytosol)
   Genes: NC_010628_1_7714506_7713340

15. 1-hydroxymethylnaphthalene:NAD+ oxidoreductase, EC 1.1.1.1
   NAD + 1-Naphthalenemethanol ⇌ H+ + NADH + 1-Naphthaldehyde  (cytosol)
   Genes: NC_010628_1_7714506_7713340

16. (2-naphthyl)methanol:NAD+ oxidoreductase, EC 1.1.1.1
   NAD + (2-Naphthyl)methanol ⇌ H+ + NADH + 2-Naphthaldehyde  (cytosol)
   Genes: NC_010628_1_7714506_7713340

17. Trichloroethanol:NAD+ oxidoreductase, EC 1.1.1.1
   H+ + NADH + Chloral hydrate → H2O + NAD + Trichloroethanol  (cytosol)
   Genes: NC_010628_1_7714506_7713340

18. alcophosphamide:NAD+ oxidoreductase, EC 1.1.1.1
   H+ + NADH + Aldophosphamide ⇌ NAD + Alcophosphamide  (cytosol)
   Genes: NC_010628_1_7714506_7713340

19. 2-phenyl-1,3-propanediol monocarbamate:NAD+ oxidoreductase, EC 1.1.1.1
   NAD + 2-Phenyl-1,3-propanediol monocarbamate ⇌ H+ + NADH + 3-Carbamoyl-2-phenylpropionaldehyde  (cytosol)
   Genes: NC_010628_1_7714506_7713340

20. 4-hydroxy-5-phenyltetrahydro-1,3-oxazin-2-one:NAD+ oxidoreductase, EC 1.1.1.1
   NAD + 4-Hydroxy-5-phenyltetrahydro-1,3-oxazin-2-one ⇌ H+ + NADH + 5-Phenyl-1,3-oxazinane-2,4-dione  (cytosol)
   Genes: NC_010628_1_7714506_7713340

21. trans-3-Chloro-2-propene-1-ol:NAD+ oxidoreductase, EC 1.1.1.1
   NAD + trans-3-Chloro-2-propene-1-ol ⇌ H+ + NADH + 3-Chloroallyl aldehyde  (cytosol)
   Genes: NC_010628_1_7714506_7713340

22. cis-3-Chloro-2-propene-1-ol:NAD+ oxidoreductase, EC 1.1.1.1
   NAD + cis-3-Chloro-2-propene-1-ol ⇌ H+ + NADH + cis-3-Chloroallyl aldehyde  (cytosol)
   Genes: NC_010628_1_7714506_7713340

Subsystem: L-tyrosine degradation III